A KEGG organism pathway
Organism: Salmonella enterica subsp. enterica serovar Typhimurium U288 (Prokaryotes > Bacteria > Enterobacteria > Salmonella)
Genes are placed on KEGG's reference pathway by orthology. The organism may not use every step.
Only part of this genome's gene assignments is listed here.

## Reactions
- L-Leucine <=> 4-Methyl-2-oxopentanoate. L-Leucine + 2-Oxoglutarate <=> 4-Methyl-2-oxopentanoate + L-Glutamate (R01090, EC 2.6.1.42). Catalysed by branched-chain amino acid aminotransferase: STU288_19705.
- Enzyme N6-(dihydrolipoyl)lysine => Enzyme N6-(lipoyl)lysine. Enzyme N6-(dihydrolipoyl)lysine + NAD+ <=> Enzyme N6-(lipoyl)lysine + NADH + H+ (R07618, EC 1.8.1.4). Catalysed by dihydrolipoyl dehydrogenase: STU288_00780.
- 3-Methylbutanoyl-CoA => 3-Methylcrotonyl-CoA. 3-Methylbutanoyl-CoA + FAD <=> 3-Methylcrotonyl-CoA + FADH2 (R04095, EC 1.3.8.7). Catalysed by acyl-CoA dehydrogenase: STU288_10115.
- (S)-2-Methylbutanoyl-CoA => 2-Methylbut-2-enoyl-CoA. (S)-2-Methylbutanoyl-CoA + Acceptor <=> 2-Methylbut-2-enoyl-CoA + Reduced acceptor (R03172, EC 1.3.8.7). Catalysed by acyl-CoA dehydrogenase: STU288_10115.
- 2-Methylbut-2-enoyl-CoA => (2S,3S)-3-Hydroxy-2-methylbutanoyl-CoA. (2S,3S)-3-Hydroxy-2-methylbutanoyl-CoA <=> 2-Methylbut-2-enoyl-CoA + H2O (R04204, EC 4.2.1.17). Catalysed by 3-hydroxyacyl-CoA dehydrogenase / enoyl-CoA hydratase / 3-hydroxybutyryl-CoA epimerase: fadJ (STU288_08325); 3-hydroxyacyl-CoA dehydrogenase / enoyl-CoA hydratase / 3-hydroxybutyryl-CoA epimerase / enoyl-CoA isomerase: fadB (STU288_20080).
- (2S,3S)-3-Hydroxy-2-methylbutanoyl-CoA <=> 2-Methylacetoacetyl-CoA. (2S,3S)-3-Hydroxy-2-methylbutanoyl-CoA + NAD+ <=> 2-Methylacetoacetyl-CoA + NADH + H+ (R04203, EC 1.1.1.35). Catalysed by 3-hydroxyacyl-CoA dehydrogenase / enoyl-CoA hydratase / 3-hydroxybutyryl-CoA epimerase: fadJ; 3-hydroxyacyl-CoA dehydrogenase / enoyl-CoA hydratase / 3-hydroxybutyryl-CoA epimerase / enoyl-CoA isomerase: fadB.
- 2-Methylacetoacetyl-CoA => Propanoyl-CoA + Acetyl-CoA. Propanoyl-CoA + Acetyl-CoA <=> CoA + 2-Methylacetoacetyl-CoA (R00927, EC 2.3.1.16). Catalysed by acetyl-CoA acyltransferase: fadI (STU288_08330), fadA (STU288_20075).
- Acetyl-CoA <=> Acetoacetyl-CoA. 2 Acetyl-CoA <=> CoA + Acetoacetyl-CoA (R00238, EC 2.3.1.16, 2.3.1.9). Catalysed by acetyl-CoA C-acetyltransferase: STU288_15260; acetyl-CoA acyltransferase: fadI, fadA.
- 2-Methylpropanoyl-CoA => 2-Methylprop-2-enoyl-CoA. 2-Methylpropanoyl-CoA + Acceptor <=> 2-Methylprop-2-enoyl-CoA + Reduced acceptor (R02661, EC 1.3.8.7). Catalysed by acyl-CoA dehydrogenase: STU288_10115.
- 2-Methylprop-2-enoyl-CoA => (S)-3-Hydroxyisobutyryl-CoA. 2-Methylprop-2-enoyl-CoA + H2O <=> (S)-3-Hydroxyisobutyryl-CoA (R04224, EC 4.2.1.17). Catalysed by 3-hydroxyacyl-CoA dehydrogenase / enoyl-CoA hydratase / 3-hydroxybutyryl-CoA epimerase: fadJ; 3-hydroxyacyl-CoA dehydrogenase / enoyl-CoA hydratase / 3-hydroxybutyryl-CoA epimerase / enoyl-CoA isomerase: fadB.
- 3-Methylcrotonyl-CoA <=> 3-Hydroxyisovaleryl-CoA. 3-Hydroxyisovaleryl-CoA <=> 3-Methylcrotonyl-CoA + H2O (R04137, EC 4.2.1.17). Catalysed by 3-hydroxyacyl-CoA dehydrogenase / enoyl-CoA hydratase / 3-hydroxybutyryl-CoA epimerase: fadJ; 3-hydroxyacyl-CoA dehydrogenase / enoyl-CoA hydratase / 3-hydroxybutyryl-CoA epimerase / enoyl-CoA isomerase: fadB.
- L-Valine <=> 3-Methyl-2-oxobutanoic acid. L-Valine + 2-Oxoglutarate <=> 3-Methyl-2-oxobutanoic acid + L-Glutamate (R01214, EC 2.6.1.42). Catalysed by branched-chain amino acid aminotransferase: STU288_19705.
- 2-Methyl-3-oxopropanoate => Propanoyl-CoA. 2-Methyl-3-oxopropanoate + CoA + NAD+ <=> Propanoyl-CoA + CO2 + NADH + H+ (R00922, EC 1.2.1.27). Catalysed by malonate-semialdehyde dehydrogenase (acetylating) / methylmalonate-semialdehyde dehydrogenase: STU288_22180.
- L-Isoleucine <=> (S)-3-Methyl-2-oxopentanoic acid. L-Isoleucine + 2-Oxoglutarate <=> (S)-3-Methyl-2-oxopentanoic acid + L-Glutamate (R02199, EC 2.6.1.42). Catalysed by branched-chain amino acid aminotransferase: STU288_19705.
- L-3-Aminoisobutanoate <=> (S)-Methylmalonate semialdehyde. L-3-Aminoisobutanoate + 2-Oxoglutarate <=> (S)-Methylmalonate semialdehyde + L-Glutamate (R04188, EC 2.6.1.22). Catalysed by 4-aminobutyrate aminotransferase / (S)-3-amino-2-methylpropionate transaminase / 5-aminovalerate transaminase: STU288_14130.

The pathway described above: Valine, leucine and isoleucine degradation - Salmonella enterica subsp. enterica serovar Typhimurium U288
KEGG pathway setu00280
Class: Metabolism > Amino acid metabolism
